A KEGG organism pathway
Organism: Streptomyces koelreuteriae (Prokaryotes > Bacteria > Actinomycetota > Streptomyces) (part 6 of 9)
Genes are placed on KEGG's reference pathway by orthology. The organism may not use every step.

Further reactions:
* 3-O-alpha-Mycarosylerythronolide B <=> Erythromycin D. dTDP-D-desosamine + 3-O-alpha-Mycarosylerythronolide B <=> Erythromycin D + dTDP (R05531, EC 2.4.1.278). Catalysed by 3-alpha-mycarosylerythronolide B desosaminyl transferase: KJK29_16100.
* O-Phospho-L-serine <=> N-[(2S)-2-Amino-2-carboxyethyl]-L-glutamate. O-Phospho-L-serine + L-Glutamate <=> N-[(2S)-2-Amino-2-carboxyethyl]-L-glutamate + Orthophosphate (R11705, EC 2.5.1.140). Catalysed by N-(2-amino-2-carboxyethyl)-L-glutamate synthase: sbnA (KJK29_25040).
* L-Lysine <=> Cadaverine. L-Lysine <=> Cadaverine + CO2 (R00462, EC 4.1.1.18). Catalysed by lysine decarboxylase: desA (KJK29_24105).
* Thiamin monophosphate <=> Thiamine. Thiamin monophosphate + H2O <=> Thiamine + Orthophosphate (R02135, EC 3.1.3.100). Catalysed by ribosome biogenesis GTPase / thiamine phosphate phosphatase: rsgA (KJK29_06465), rsgA (KJK29_11520).
* 2-trans,6-trans-Farnesal <=> Farnesoic acid. 2-trans,6-trans-Farnesal + NAD+ + H2O <=> Farnesoic acid + NADH + H+ (R08146, EC 1.2.1.3). Catalysed by aldehyde dehydrogenase (NAD+): KJK29_12810, KJK29_16235, KJK29_27105, KJK29_30750, KJK29_36535.
* Maleic acid <=> Fumarate (R01087, EC 5.2.1.1). Catalysed by maleate isomerase: KJK29_23890.
* L-Threonine <=> 2-Oxobutanoate. L-Threonine <=> 2-Oxobutanoate + Ammonia (R00996, EC 4.3.1.19). Catalysed by threonine dehydratase: KJK29_12605, KJK29_37755.
* (Gal)1 (GlcNAc)2 (S)1 <=> (Gal)1 (GlcNAc)1 (S)1. G13074 + H2O <=> G01391 + N-Acetyl-D-glucosamine (R07809, EC 3.2.1.52). Catalysed by hexosaminidase: KJK29_03385, KJK29_13195, KJK29_23300, KJK29_24085.
* (Gal)1 (GlcNAc)2 (S)2 <=> (Gal)1 (GlcNAc)1 (S)1. G13073 + H2O <=> G01391 + N-Acetyl-D-glucosamine 6-sulfate (R07810, EC 3.2.1.52). Catalysed by hexosaminidase: KJK29_03385, KJK29_13195, KJK29_23300, KJK29_24085.
* N-Acetyl-D-mannosamine 6-phosphate <=> N-Acetylneuraminate 9-phosphate. N-Acetylneuraminate 9-phosphate + Orthophosphate <=> N-Acetyl-D-mannosamine 6-phosphate + Phosphoenolpyruvate + H2O (R04435, EC 2.5.1.56). Catalysed by N-acetylneuraminate synthase: KJK29_12960.
* Very-long-chain acyl-CoA <=> Very-long-chain alpha-carboxyacyl-CoA. ATP + Very-long-chain acyl-CoA + HCO3- <=> ADP + Orthophosphate + Very-long-chain alpha-carboxyacyl-CoA (R13256, EC 6.4.1.-). Catalysed by acetyl-CoA/propionyl-CoA/long-chain acyl-CoA carboxylase, biotin carboxylase, biotin carboxyl carrier protein: KJK29_12770; propionyl-CoA/long-chain acyl-CoA carboxylase carboxyl transferase subunit: KJK29_12750; acyl-CoA carboxylase epsilon subunit: KJK29_12755.
* (2R)-O-Phospho-3-sulfolactate <=> (2R)-3-Sulfolactate. (2R)-O-Phospho-3-sulfolactate + H2O <=> (2R)-3-Sulfolactate + Orthophosphate (R05789, EC 3.1.3.71). Catalysed by 2-phosphosulfolactate phosphatase: KJK29_29655.
* (2R)-3-Sulfolactate <=> 3-Sulfopyruvate. (2R)-3-Sulfolactate + NAD+ <=> 3-Sulfopyruvate + NADH + H+ (R07136, EC 1.1.1.37). Catalysed by malate dehydrogenase: KJK29_13425.
* L-Arginine <=> L-Ornithine + Urea. L-Arginine + H2O <=> L-Ornithine + Urea (R00551, EC 3.5.3.1). Catalysed by arginase: KJK29_04330.
* D-glycero-beta-D-manno-Heptose 1,7-bisphosphate <=> D-glycero-beta-D-manno-Heptose 1-phosphate. D-glycero-beta-D-manno-Heptose 1,7-bisphosphate + H2O <=> D-glycero-beta-D-manno-Heptose 1-phosphate + Orthophosphate (R05647, EC 3.1.3.82). Catalysed by D-glycero-D-manno-heptose 1,7-bisphosphate phosphatase: KJK29_06340.
* 3-Oxopropanoate <=> Acetyl-CoA. 3-Oxopropanoate + CoA + NAD+ <=> Acetyl-CoA + CO2 + NADH + H+ (R00705, EC 1.2.1.18, 1.2.1.27). Catalysed by malonate-semialdehyde dehydrogenase (acetylating) / methylmalonate-semialdehyde dehydrogenase: KJK29_00960, KJK29_03915, mmsA (KJK29_24485).
* 3-Oxopropanoate <=> Acetyl-CoA. 3-Oxopropanoate + CoA + NADP+ <=> Acetyl-CoA + CO2 + NADPH + H+ (R00706, EC 1.2.1.18). Catalysed by malonate-semialdehyde dehydrogenase (acetylating) / methylmalonate-semialdehyde dehydrogenase: KJK29_00960, KJK29_03915, mmsA.
* O-Phospho-L-homoserine <=> L-Threonine. O-Phospho-L-homoserine + H2O <=> L-Threonine + Orthophosphate (R01466, EC 4.2.3.1). Catalysed by threonine synthase: KJK29_11010, KJK29_20830.
* 3,4-Dihydroxyphenylacetate <=> 2-Hydroxy-5-carboxymethylmuconate semialdehyde. 3,4-Dihydroxyphenylacetate + Oxygen <=> 2-Hydroxy-5-carboxymethylmuconate semialdehyde (R03303, EC 1.13.11.15). Catalysed by 3,4-dihydroxyphenylacetate 2,3-dioxygenase: KJK29_00595.
* 5-Carboxymethyl-2-hydroxymuconate <=> 5-Carboxy-2-oxohept-3-enedioate (R04379, EC 5.3.3.10). Catalysed by 5-carboxymethyl-2-hydroxymuconate isomerase: KJK29_27710.
* (GalNAc)2 (GlcA)1 (S)1 <=> DWA-2. G13043 + H2O <=> DWA-2 + N-Acetylgalactosamine (R07824, EC 3.2.1.35). Catalysed by hyaluronoglucosaminidase: KJK29_07225, KJK29_24930.
* dTDP-3-methyl-4-oxo-2,6-dideoxy-D-glucose <=> dTDP-3-methyl-4-oxo-2,6-dideoxy-L-allose (R08934, EC 5.1.3.-). Catalysed by 5-epimerase: KJK29_16105.
* dTDP-4-oxo-2,6-dideoxy-D-allose <=> dTDP-4-oxo-2,6-dideoxy-L-mannose (R06433, EC 5.1.3.-). Catalysed by 5-epimerase: KJK29_16105.
* 3-Aminopropanal <=> beta-Alanine. 3-Aminopropanal + NAD+ + H2O <=> beta-Alanine + NADH + H+ (R00904, EC 1.2.1.3). Catalysed by aldehyde dehydrogenase (NAD+): KJK29_12810, KJK29_16235, KJK29_27105, KJK29_30750, KJK29_36535.
* L-Aspartate <=> (2S)-2-Nitrobutanedioate. L-Aspartate + 3 NADPH + 3 H+ + 3 Oxygen <=> (2S)-2-Nitrobutanedioate + 3 NADP+ + 4 H2O (R12907, EC 1.14.13.248). Catalysed by L-aspartate N-monooxygenase (nitrosuccinate-forming): KJK29_26935.
* 8-Amino-7-(carboxyamino)nonanoate <=> Dethiobiotin. 8-Amino-7-(carboxyamino)nonanoate + ATP <=> Dethiobiotin + ADP + Orthophosphate (R12934, EC 6.3.3.3). Catalysed by dethiobiotin synthetase: bioD.
* D-Glucose 1-phosphate <=> CDP-glucose. CTP + D-Glucose 1-phosphate <=> Diphosphate + CDP-glucose (R00956, EC 2.7.7.33). Catalysed by glucose-1-phosphate cytidylyltransferase: KJK29_33125.
* UDP-N-acetyl-alpha-D-glucosamine <=> UDP-N-acetyl-2-amino-2-deoxy-D-glucuronate. UDP-N-acetyl-alpha-D-glucosamine + 2 NAD+ + H2O <=> UDP-N-acetyl-2-amino-2-deoxy-D-glucuronate + 2 NADH + 2 H+ (R00421, EC 1.1.1.136). Catalysed by UDP-N-acetyl-D-glucosamine dehydrogenase: KJK29_13765, KJK29_17260.
* Decaprenol phosphate + UDP-N-acetyl-D-glucosamine <=> GlcNAc-pyrophosphoryldecaprenol. UDP-N-acetyl-D-glucosamine + Decaprenol phosphate <=> UMP + GlcNAc-pyrophosphoryldecaprenol (R12075, EC 2.7.8.35). Catalysed by UDP-GlcNAc:undecaprenyl-phosphate/decaprenyl-phosphate GlcNAc-1-phosphate transferase: KJK29_10955, KJK29_17165.
* 1D-myo-Inositol 3-phosphate <=> myo-Inositol. 1D-myo-Inositol 3-phosphate + H2O <=> myo-Inositol + Orthophosphate (R01187, EC 3.1.3.25). Catalysed by myo-inositol-1(or 4)-monophosphatase: KJK29_08440, KJK29_36835.
* L-Tyrosine <=> 3,4-Dihydroxy-L-phenylalanine. L-Tyrosine + Oxygen <=> 3,4-Dihydroxy-L-phenylalanine + H2O (R00731, EC 1.14.18.1). Catalysed by tyrosinase: KJK29_24585, KJK29_37690.
* 2-Oxo-2,3-dihydrofuran-5-acetate <=> 3-Oxoadipate. 2-Oxo-2,3-dihydrofuran-5-acetate + H2O <=> 3-Oxoadipate (R02991, EC 3.1.1.24). Catalysed by 3-oxoadipate enol-lactonase / 4-carboxymuconolactone decarboxylase: pcaD (KJK29_04515), pcaC (KJK29_05810).
* 1-Acyl-sn-glycerol 3-phosphate <=> Phosphatidate. Phosphatidate + CoA <=> 1-Acyl-sn-glycerol 3-phosphate + Acyl-CoA (R02241, EC 2.3.1.51). Catalysed by 1-acyl-sn-glycerol-3-phosphate acyltransferase: KJK29_28295, KJK29_30445, KJK29_31510, KJK29_33330.
* 1,2-Diacyl-sn-glycerol <=> Triacylglycerol. Triacylglycerol + CoA <=> 1,2-Diacyl-sn-glycerol + Acyl-CoA (R02251, EC 2.3.1.20). Catalysed by wax synthase / diacylglycerol O-acyltransferase: KJK29_03420.
* 2-Hydroxy-5-methyl-1-naphthoate <=> 2,7-Dihydroxy-5-methyl-1-naphthoate. 2-Hydroxy-5-methyl-1-naphthoate + 2 Reduced ferredoxin + 2 H+ + Oxygen <=> 2,7-Dihydroxy-5-methyl-1-naphthoate + 2 Oxidized ferredoxin + H2O (R10796, EC 1.14.15.31). Catalysed by 2-hydroxy-5-methyl-1-naphthoate 7-hydroxylase: KJK29_07080, KJK29_18475, KJK29_38165.
* (S)-beta-Tyrosyl-[pcp] <=> (S)-3-Chloro-beta-tyrosyl-[pcp]. (S)-beta-Tyrosyl-[pcp] + FADH2 + Cl- + Oxygen + H+ <=> (S)-3-Chloro-beta-tyrosyl-[pcp] + FAD + 2 H2O (R11368, EC 1.14.19.-). Catalysed by FAD-dependent halogenase: KJK29_36055.
* dTDP-3-oxo-2,6-dideoxy-D-glucose <=> dTDP-2,6-dideoxy-D-kanosamine (R08928). Catalysed by dTDP-3-amino-2,3,6-trideoxy-4-keto-D-glucose/dTDP-3-amino-3,4,6-trideoxy-alpha-D-glucose/dTDP-2,6-dideoxy-D-kanosamine transaminase: KJK29_16120.
* cis-4-Hydroxy-D-proline <=> 1-Pyrroline-4-hydroxy-2-carboxylate. cis-4-Hydroxy-D-proline + Acceptor <=> 1-Pyrroline-4-hydroxy-2-carboxylate + Reduced acceptor (R11428, EC 1.5.99.-). Catalysed by D-hydroxyproline dehydrogenase subunit beta: KJK29_04615; D-hydroxyproline dehydrogenase subunit alpha: KJK29_04605.
* 1-Pyrroline-4-hydroxy-2-carboxylate <=> 2,5-Dioxopentanoate. 1-Pyrroline-4-hydroxy-2-carboxylate + H2O <=> 2,5-Dioxopentanoate + Ammonia (R02280, EC 3.5.4.22). Catalysed by 1-pyrroline-4-hydroxy-2-carboxylate deaminase: KJK29_04600.
* 2,5-Dioxopentanoate <=> 2-Oxoglutarate. 2,5-Dioxopentanoate + NADP+ + H2O <=> 2-Oxoglutarate + NADPH + H+ (R00264, EC 1.2.1.3). Catalysed by aldehyde dehydrogenase (NAD+): KJK29_12810, KJK29_16235, KJK29_27105, KJK29_30750, KJK29_36535.
* N(alpha)-Acetyl-L-2,4-diaminobutyrate <=> L-2,4-Diaminobutanoate. N(alpha)-Acetyl-L-2,4-diaminobutyrate + H2O <=> L-2,4-Diaminobutanoate + Acetate (R09801, EC 3.5.1.125). Catalysed by N2-acetyl-L-2,4-diaminobutanoate deacetylase: KJK29_36500.
* D-glycero-alpha-D-manno-Heptose 1,7-bisphosphate <=> D-glycero-alpha-D-manno-Heptose 1-phosphate. D-glycero-alpha-D-manno-Heptose 1,7-bisphosphate + H2O <=> D-glycero-alpha-D-manno-Heptose 1-phosphate + Orthophosphate (R09771, EC 3.1.3.83). Catalysed by D-glycero-D-manno-heptose 1,7-bisphosphate phosphatase: KJK29_06340.
* 1,6-Anhydro-N-acetyl-beta-muramate <=> N-Acetylmuramic acid 6-phosphate. ATP + 1,6-Anhydro-N-acetyl-beta-muramate + H2O <=> ADP + N-Acetylmuramic acid 6-phosphate (R12755, EC 2.7.1.170). Catalysed by anhydro-N-acetylmuramic acid kinase: KJK29_04530.
* Prephenate <=> 3-(4-Hydroxyphenyl)pyruvate. Prephenate + NAD+ <=> 3-(4-Hydroxyphenyl)pyruvate + CO2 + NADH + H+ (R01728, EC 1.3.1.12). Catalysed by prephenate dehydrogenase: KJK29_30435.
* Pectin <=> Pectate. Pectin + n H2O <=> n Methanol + Pectate (R02362, EC 3.1.1.11). Catalysed by pectinesterase: KJK29_20200, KJK29_29760, KJK29_29780.
* (R)-2-Aza-beta-tyrosyl-[pcp] <=> (R)-2-Aza-3-chloro-beta-tyrosyl-[pcp]. (R)-2-Aza-beta-tyrosyl-[pcp] + FADH2 + Cl- + Oxygen + H+ <=> (R)-2-Aza-3-chloro-beta-tyrosyl-[pcp] + FAD + 2 H2O (R11393, EC 1.14.19.-). Catalysed by FAD-dependent halogenase: KJK29_36055.
* L-Arogenate <=> L-Phenylalanine. L-Arogenate <=> L-Phenylalanine + H2O + CO2 (R00691, EC 4.2.1.51). Catalysed by prephenate dehydratase: pheA.
* N-Acetyl-D-mannosamine <=> N-Acetylneuraminate. N-Acetylneuraminate + Orthophosphate <=> N-Acetyl-D-mannosamine + Phosphoenolpyruvate + H2O (R01804, EC 2.5.1.56). Catalysed by N-acetylneuraminate synthase: KJK29_12960.
* L-Glutamate 5-semialdehyde <=> L-Glutamate. L-Glutamate 5-semialdehyde + NADP+ + H2O <=> L-Glutamate + NADPH + H+ (R13148, EC 1.2.1.88). Catalysed by 1-pyrroline-5-carboxylate dehydrogenase: pruA (KJK29_10035).
* O-Acetyl-L-serine + Hydrogen sulfide <=> L-Cysteine. O-Acetyl-L-serine + Hydrogen sulfide <=> L-Cysteine + Acetate (R00897, EC 2.5.1.47). Catalysed by cysteine synthase: KJK29_35850.
* Hexadecanoic acid <=> Palmitoyl-CoA. ATP + Hexadecanoic acid + CoA <=> AMP + Palmitoyl-CoA + Diphosphate (R01280, EC 6.2.1.3). Catalysed by long-chain-fatty-acid---CoA ligase: KJK29_00715, KJK29_05175, KJK29_15150, KJK29_25625, KJK29_28250, KJK29_30835, KJK29_37355, KJK29_37955.
* Ubiquinone + NADH + H+ => Ubiquinol + NAD+. Ubiquinone + NADH + H+ + 4 H+ <=> Ubiquinol + NAD+ + 4 H+ (R11945, EC 7.1.1.2). Catalysed by NADH-quinone oxidoreductase subunit A: ndhC (KJK29_14525), KJK29_14790; NADH-quinone oxidoreductase subunit B: KJK29_14520, KJK29_14785; NADH-quinone oxidoreductase subunit C: KJK29_14515, KJK29_14780; NADH-quinone oxidoreductase subunit D: KJK29_14775, KJK29_15855; NADH-quinone oxidoreductase subunit E: nuoE (KJK29_14770); NADH-quinone oxidoreductase subunit F: KJK29_05130, nuoF (KJK29_14765); NADH-quinone oxidoreductase subunit G: KJK29_14760; NADH-quinone oxidoreductase subunit H: KJK29_14510, nuoH (KJK29_14755); NADH-quinone oxidoreductase subunit I: KJK29_14505, nuoI (KJK29_14750); NADH-quinone oxidoreductase subunit J: KJK29_14500, KJK29_14745; NADH-quinone oxidoreductase subunit K: nuoK (KJK29_14495), nuoK (KJK29_14740); NADH-quinone oxidoreductase subunit L: KJK29_14490, nuoL (KJK29_14735); NADH-quinone oxidoreductase subunit M: KJK29_14485, KJK29_14730; NADH-quinone oxidoreductase subunit N: KJK29_14480, nuoN (KJK29_14725).
* D-Ribose 5-phosphate <=> 5-Phospho-alpha-D-ribose 1-diphosphate. ATP + D-Ribose 5-phosphate <=> AMP + 5-Phospho-alpha-D-ribose 1-diphosphate (R01049, EC 2.7.6.1). Catalysed by ribose-phosphate pyrophosphokinase: KJK29_22380.
* D-Ribose 5-phosphate + D-Glyceraldehyde 3-phosphate + L-Glutamine <=> Pyridoxal phosphate. D-Ribose 5-phosphate + D-Glyceraldehyde 3-phosphate + L-Glutamine <=> Pyridoxal phosphate + L-Glutamate + 3 H2O + Orthophosphate (R10089, EC 4.3.3.6). Catalysed by pyridoxal 5'-phosphate synthase pdxS subunit: pdxS (KJK29_31795); pyridoxal 5'-phosphate synthase pdxT subunit: pdxT (KJK29_31800).
* 2-Oxoadipate <=> Glutaryl-CoA. 2-Oxoadipate + CoA + NAD+ <=> Glutaryl-CoA + CO2 + NADH + H+ (R01933, EC 1.2.1.-). Catalysed by dihydrolipoyl dehydrogenase: lpdA.
* 3-Dehydroshikimate <=> 3,4-Dihydroxybenzoate. 3-Dehydroshikimate <=> 3,4-Dihydroxybenzoate + H2O (R01627, EC 4.2.1.118). Catalysed by 3-dehydroshikimate dehydratase: KJK29_04825.
* Cadaverine <=> N-Hydroxycadaverine. Cadaverine + FADH2 + Oxygen <=> N-Hydroxycadaverine + FAD + H2O (R13598, EC 1.14.13.-). Catalysed by putrescine/cadaverine/1,3-diaminopropane N-hydroxylase: KJK29_24100, KJK29_28910.
* Malonyl-[acyl-carrier protein] + Hexadecanoyl-[acp] <=> 3-Oxostearoyl-[acp]. Hexadecanoyl-[acp] + Malonyl-[acyl-carrier protein] <=> 3-Oxostearoyl-[acp] + Acyl-carrier protein + CO2 (R07762, EC 2.3.1.179). Catalysed by 3-oxoacyl-[acyl-carrier-protein] synthase II: KJK29_02990, fabF.
* 3-Oxostearoyl-[acp] <=> (3R)-3-Hydroxyoctadecanoyl-[acyl-carrier protein]. 3-Oxostearoyl-[acp] + NADPH + H+ <=> (3R)-3-Hydroxyoctadecanoyl-[acyl-carrier protein] + NADP+ (R07763, EC 1.1.1.100). Catalysed by 3-oxoacyl-[acyl-carrier protein] reductase: fabG, KJK29_05960, KJK29_08915, KJK29_13075, KJK29_15165, KJK29_17420, KJK29_30045.
* Retinol <=> Retinal. Retinol + NAD+ <=> Retinal + NADH + H+ (R02124, EC 1.1.1.1). Catalysed by S-(hydroxymethyl)glutathione dehydrogenase / alcohol dehydrogenase: KJK29_27200, KJK29_30755.
* CoA <=> Acyl-carrier protein. CoA + Apo-[acyl-carrier protein] <=> Adenosine 3',5'-bisphosphate + Acyl-carrier protein (R01625, EC 2.7.8.7, 2.7.8.-). Catalysed by holo-[acyl-carrier protein] synthase: KJK29_13950; enterobactin synthetase component D / holo-[acyl-carrier protein] synthase: KJK29_04640; 4'-phosphopantetheinyl transferase: KJK29_25045.
* Hexadecanoyl-[acp] <=> Hexadecenoyl-[acyl-carrier protein]. Hexadecanoyl-[acp] + 2 Reduced ferredoxin + Oxygen + 2 H+ <=> Hexadecenoyl-[acyl-carrier protein] + 2 Oxidized ferredoxin + 2 H2O (R08161, EC 1.14.19.2). Catalysed by acyl-[acyl-carrier protein] desaturase: KJK29_04420.
* Acetoacetyl-CoA <=> Acetoacetate. Succinyl-CoA + Acetoacetate <=> Succinate + Acetoacetyl-CoA (R00410, EC 2.8.3.5). Catalysed by 3-oxoacid CoA-transferase subunit A: KJK29_04485; 3-oxoacid CoA-transferase subunit B: KJK29_04490.
* Acetoacetyl-CoA <=> Acetoacetate. ATP + Acetoacetate + CoA <=> AMP + Diphosphate + Acetoacetyl-CoA (R01357, EC 6.2.1.16). Catalysed by acetoacetyl-CoA synthetase: KJK29_27295, KJK29_32480.
* Acetoacetyl-CoA <=> (S)-3-Hydroxybutanoyl-CoA. (S)-3-Hydroxybutanoyl-CoA + NADP+ <=> Acetoacetyl-CoA + NADPH + H+ (R01976, EC 1.1.1.157). Catalysed by 3-hydroxybutyryl-CoA dehydrogenase: KJK29_05545, KJK29_10855, KJK29_18415, KJK29_31380, KJK29_36140, KJK29_36265.
* (S)-3-Hydroxybutanoyl-CoA <=> (R)-3-Hydroxybutanoyl-CoA (R03276, EC 5.1.2.3). Catalysed by 3-hydroxyacyl-CoA dehydrogenase / enoyl-CoA hydratase / 3-hydroxybutyryl-CoA epimerase: KJK29_04350.
* Butanoyl-CoA <=> Crotonoyl-CoA. Butanoyl-CoA + NADP+ <=> Crotonoyl-CoA + NADPH + H+ (R09738, EC 1.3.1.86). Catalysed by crotonyl-CoA reductase: ccrA (KJK29_05555).
* 3-Oxopropanoate <=> beta-Alanine. beta-Alanine + 2-Oxoglutarate <=> 3-Oxopropanoate + L-Glutamate (R00908, EC 2.6.1.19, 2.6.1.55). Catalysed by 4-aminobutyrate aminotransferase: KJK29_05740, KJK29_36475; 4-aminobutyrate aminotransferase / (S)-3-amino-2-methylpropionate transaminase / 5-aminovalerate transaminase: gabT; taurine---2-oxoglutarate transaminase: KJK29_16780.
* Propanoyl-CoA <=> Propanoyl phosphate. Propanoyl-CoA + Orthophosphate <=> Propanoyl phosphate + CoA (R00921, EC 2.3.1.8). Catalysed by phosphate acetyltransferase: pta.
* Methylmalonate <=> (R)-Methylmalonyl-CoA. Methylmalonate + CoA + ATP <=> (R)-Methylmalonyl-CoA + AMP + Diphosphate (R03383, EC 6.2.1.-). Catalysed by malonyl-CoA/methylmalonyl-CoA synthetase: KJK29_26405.
* Propanoyl-CoA <=> 2-Methylacetoacetyl-CoA. Propanoyl-CoA + Acetyl-CoA <=> CoA + 2-Methylacetoacetyl-CoA (R00927, EC 2.3.1.16). Catalysed by acetyl-CoA acyltransferase: KJK29_27045, KJK29_28845, KJK29_07540, KJK29_32795.
* Propanoyl-CoA <=> Enzyme N6-(S-propyldihydrolipoyl)lysine. Propanoyl-CoA + Enzyme N6-(dihydrolipoyl)lysine <=> CoA + Enzyme N6-(S-propyldihydrolipoyl)lysine (R10998, EC 2.3.1.168). Catalysed by 2-oxoisovalerate dehydrogenase E2 component (dihydrolipoyl transacylase): KJK29_18320, KJK29_18390.
* 2-Chloro-3-oxoadipate <=> 2,5-Dichloro-4-oxohex-2-enedioate. 2,5-Dichloro-4-oxohex-2-enedioate + 2 NADH + 2 H+ <=> 2-Chloro-3-oxoadipate + Hydrochloric acid + 2 NAD+ (R06848, EC 1.3.1.32). Catalysed by maleylacetate reductase: KJK29_04955.
* 2,5-Dichloro-4-oxohex-2-enedioate <=> 2,5-Dichloro-carboxymethylenebut-2-en-4-olide. 2,5-Dichloro-carboxymethylenebut-2-en-4-olide + H2O <=> 2,5-Dichloro-4-oxohex-2-enedioate (R06835, EC 3.1.1.45). Catalysed by carboxymethylenebutenolidase: KJK29_38150.
* Fumarate <=> L-Aspartate. L-Aspartate <=> Fumarate + Ammonia (R00490, EC 4.3.1.1). Catalysed by aspartate ammonia-lyase: aspA (KJK29_36670).
* L-Glutamate <=> L-Glutamine. L-Glutamine + H2O <=> L-Glutamate + Ammonia (R00256, EC 3.5.1.2, 6.3.5.5). Catalysed by glutaminase: KJK29_36675; carbamoyl-phosphate synthase large subunit: carB; carbamoyl-phosphate synthase small subunit: carA; phosphoribosylformylglycinamidine synthase subunit PurQ / glutaminase: purQ.
* L-Glutamate <=> D-Glutamate (R00260, EC 5.1.1.3). Catalysed by glutamate racemase: KJK29_35900.
* 2-Oxoglutarate <=> L-Glutamate. 2 L-Glutamate + NADP+ <=> L-Glutamine + 2-Oxoglutarate + NADPH + H+ (R00114, EC 1.4.1.13). Catalysed by glutamate synthase (NADPH) large chain: KJK29_07635, gltB; glutamate synthase (NADPH) small chain: KJK29_28790, KJK29_29165.
* L-Glutamate <=> (S)-1-Pyrroline-5-carboxylate. (S)-1-Pyrroline-5-carboxylate + NAD+ + 2 H2O <=> L-Glutamate + NADH + H+ (R00707, EC 1.2.1.88). Catalysed by 1-pyrroline-5-carboxylate dehydrogenase: pruA.
* 2-Oxoglutarate <=> L-Glutamate. L-Glutamate + NAD+ + H2O <=> 2-Oxoglutarate + Ammonia + NADH + H+ (R00243, EC 1.4.1.2, 1.4.1.3). Catalysed by glutamate dehydrogenase (NAD(P)+): KJK29_04115; glutamate dehydrogenase: KJK29_23035.
* Glycine + 2-Oxoglutarate <=> Glyoxylate + L-Glutamate. Glycine + H2O + Oxygen <=> Glyoxylate + Ammonia + Hydrogen peroxide (R00366, EC 1.4.3.3). Catalysed by D-amino-acid oxidase: KJK29_04305.
* Glyoxylate <=> 2-Hydroxy-3-oxopropanoate. 2 Glyoxylate <=> 2-Hydroxy-3-oxopropanoate + CO2 (R00013, EC 4.1.1.47). Catalysed by tartronate-semialdehyde synthase: gcl (KJK29_06215).
* 2-Hydroxy-3-oxopropanoate <=> 2-Dehydro-3-deoxy-D-glucarate. 2-Hydroxy-3-oxopropanoate + Pyruvate <=> 2-Dehydro-3-deoxy-D-glucarate (R03277, EC 4.1.2.20). Catalysed by 2-dehydro-3-deoxyglucarate aldolase: KJK29_35505, KJK29_36030.
* (4R)-4-Hydroxy-2-oxoglutarate <=> L-erythro-4-Hydroxyglutamate. L-erythro-4-Hydroxyglutamate + 2-Oxoglutarate <=> (4R)-4-Hydroxy-2-oxoglutarate + L-Glutamate (R05052, EC 2.6.1.1). Catalysed by aspartate aminotransferase: KJK29_02470, KJK29_14380.
* L-erythro-4-Hydroxyglutamate <=> L-1-Pyrroline-3-hydroxy-5-carboxylate. L-1-Pyrroline-3-hydroxy-5-carboxylate + NAD+ + 2 H2O <=> L-erythro-4-Hydroxyglutamate + NADH + H+ (R04444, EC 1.2.1.88). Catalysed by 1-pyrroline-5-carboxylate dehydrogenase: pruA.
* L-erythro-4-Hydroxyglutamate <=> L-1-Pyrroline-3-hydroxy-5-carboxylate. L-1-Pyrroline-3-hydroxy-5-carboxylate + NADP+ + 2 H2O <=> L-erythro-4-Hydroxyglutamate + NADPH + H+ (R04445, EC 1.2.1.88). Catalysed by 1-pyrroline-5-carboxylate dehydrogenase: pruA.
* L-erythro-4-Hydroxyglutamate <=> L-4-Hydroxyglutamate semialdehyde. L-erythro-4-Hydroxyglutamate + NADH + H+ <=> L-4-Hydroxyglutamate semialdehyde + NAD+ + H2O (R05051, EC 1.2.1.88). Catalysed by 1-pyrroline-5-carboxylate dehydrogenase: pruA.
* Glyoxylate <=> Glycolate. Glycolate + Acceptor <=> Glyoxylate + Reduced acceptor (R00476, EC 1.1.99.14). Catalysed by glycolate dehydrogenase FAD-linked subunit: KJK29_01075, KJK29_23420.
* Hydroxypyruvate <=> 2-Hydroxy-3-oxopropanoate (R01394, EC 5.3.1.22). Catalysed by hydroxypyruvate isomerase: KJK29_06190.
* Glycine <=> L-2-Amino-3-oxobutanoic acid. Acetyl-CoA + Glycine <=> CoA + L-2-Amino-3-oxobutanoic acid (R00371, EC 2.3.1.29). Catalysed by glycine C-acetyltransferase: KJK29_04075.
* Glycine <=> L-Threonine. L-Threonine <=> Glycine + Acetaldehyde (R00751, EC 4.1.2.48). Catalysed by threonine aldolase: KJK29_35220.
* L-Threonine <=> L-2-Amino-3-oxobutanoic acid. L-Threonine + NAD+ <=> L-2-Amino-3-oxobutanoic acid + NADH + H+ (R01465, EC 1.1.1.103). Catalysed by threonine 3-dehydrogenase: tdh (KJK29_04080).
* (S)-Lactate <=> Acetate. (S)-Lactate + Oxygen <=> Acetate + CO2 + H2O (R00319, EC 1.13.12.4). Catalysed by lactate 2-monooxygenase: KJK29_01785.
* Acetate <=> Acetyl-CoA. ATP + Acetate + CoA <=> ADP + Acetyl-CoA + Orthophosphate (R00229, EC 6.2.1.13). Catalysed by acetate---CoA ligase (ADP-forming): KJK29_21450.
* Acetate <=> Acetyl adenylate. ATP + Acetate <=> Diphosphate + Acetyl adenylate (R00316, EC 6.2.1.1). Catalysed by acetyl-CoA synthetase: KJK29_06235, acs.
* Acetyl adenylate <=> Acetyl-CoA. Acetyl adenylate + CoA <=> AMP + Acetyl-CoA (R00236, EC 6.2.1.1). Catalysed by acetyl-CoA synthetase: KJK29_06235, acs.
* Acetaldehyde <=> Acetate. Acetaldehyde + NAD+ + H2O <=> Acetate + NADH + H+ (R00710, EC 1.2.1.3). Catalysed by aldehyde dehydrogenase (NAD+): KJK29_12810, KJK29_16235, KJK29_27105, KJK29_30750, KJK29_36535.
* Acetaldehyde <=> Acetate. Acetaldehyde + NADP+ + H2O <=> Acetate + NADPH + H+ (R00711, EC 1.2.1.-). Catalysed by aldehyde dehydrogenase: KJK29_34815.
* Acetyl phosphate <=> Acetate. Acetyl phosphate + H2O <=> Acetate + Orthophosphate (R00317, EC 3.6.1.7). Catalysed by acylphosphatase: KJK29_09685.
* Pyruvate <=> L-Cysteine. L-Cysteine + H2O <=> Hydrogen sulfide + Pyruvate + Ammonia (R00782, EC 4.4.1.1, 4.4.1.13). Catalysed by cystathionine gamma-lyase: KJK29_18925; cysteine-S-conjugate beta-lyase: KJK29_01475.
* L-Cystine <=> Thiocysteine. L-Cystine + H2O <=> Pyruvate + Ammonia + Thiocysteine (R02408, EC 4.4.1.1, 4.4.1.13). Catalysed by cystathionine gamma-lyase: KJK29_18925; cysteine-S-conjugate beta-lyase: KJK29_01475.
* L-Cysteate <=> 3-Sulfopyruvate. L-Cysteate + 2-Oxoglutarate <=> 3-Sulfopyruvate + L-Glutamate (R02433, EC 2.6.1.1). Catalysed by aspartate aminotransferase: KJK29_02470, KJK29_14380.
* D-Alanine <=> D-Alanyl-D-alanine. ATP + 2 D-Alanine <=> ADP + Orthophosphate + D-Alanyl-D-alanine (R01150, EC 6.3.2.4). Catalysed by D-alanine-D-alanine ligase: KJK29_09780.
* Pyruvate <=> Mercaptopyruvate. Mercaptopyruvate + Thioredoxin <=> Hydrogen sulfide + Pyruvate + Thioredoxin disulfide (R03105, EC 2.8.1.2). Catalysed by thiosulfate/3-mercaptopyruvate sulfurtransferase: KJK29_01050, KJK29_08470, KJK29_20295.
* Pyruvate <=> Acetate. Pyruvate + Ubiquinone + H2O <=> Acetate + Ubiquinol + CO2 (R03145, EC 1.2.5.1). Catalysed by pyruvate dehydrogenase (quinone): KJK29_06425.
* 3-Sulfinylpyruvate <=> 3-Sulfino-L-alanine. 3-Sulfino-L-alanine + 2-Oxoglutarate <=> 3-Sulfinylpyruvate + L-Glutamate (R02619, EC 2.6.1.1). Catalysed by aspartate aminotransferase: KJK29_02470, KJK29_14380.
* L-Cysteine + [Enzyme]-cysteine <=> [Enzyme]-S-sulfanylcysteine. [Enzyme]-cysteine + L-Cysteine <=> [Enzyme]-S-sulfanylcysteine + L-Alanine (R07460, EC 2.8.1.7). Catalysed by cysteine desulfurase: KJK29_10245, dndA (KJK29_16330), KJK29_28105.
* 3-Sulfino-L-alanine <=> Hypotaurine. 3-Sulfino-L-alanine <=> Hypotaurine + CO2 (R02466, EC 4.1.1.15). Catalysed by glutamate decarboxylase: KJK29_16010.
* Taurine <=> L-Cysteate. L-Cysteate <=> Taurine + CO2 (R01682, EC 4.1.1.15). Catalysed by glutamate decarboxylase: KJK29_16010.
* Taurine <=> Sulfoacetaldehyde. Taurine + 2-Oxoglutarate <=> Sulfoacetaldehyde + L-Glutamate (R01684, EC 2.6.1.55). Catalysed by taurine---2-oxoglutarate transaminase: KJK29_16780.
* Mercaptopyruvate <=> L-Cysteine. L-Cysteine + 2-Oxoglutarate <=> Mercaptopyruvate + Glutamate (R00896, EC 2.6.1.1). Catalysed by aspartate aminotransferase: KJK29_02470, KJK29_14380.
* Phosphoenolpyruvate <=> Pyruvate. Nucleoside triphosphate + Pyruvate <=> NDP + Phosphoenolpyruvate (R02320, EC 2.7.1.40). Catalysed by pyruvate kinase: pyk.
* Phosphoenolpyruvate <=> Enolpyruvoyl-2-diphospho-5'-guanosine. Phosphoenolpyruvate + GTP <=> Enolpyruvoyl-2-diphospho-5'-guanosine + Diphosphate (R12646, EC 2.7.7.105). Catalysed by 2-phospho-L-lactate/phosphoenolpyruvate guanylyltransferase: cofC.
* Enolpyruvoyl-2-diphospho-5'-guanosine <=> Dehydro coenzyme F420-0. Enolpyruvoyl-2-diphospho-5'-guanosine + 7,8-Didemethyl-8-hydroxy-5-deazariboflavin <=> GMP + Dehydro coenzyme F420-0 (R12648, EC 2.7.8.28). Catalysed by LPPG:FO 2-phospho-L-lactate transferase: KJK29_22840.
* Dehydro coenzyme F420-0 <=> Coenzyme F420-0. Coenzyme F420-0 + FMN <=> Dehydro coenzyme F420-0 + Reduced FMN (R12720, EC 1.3.8.17). Catalysed by dehydro coenzyme F420 reductase / coenzyme F420-0:L-glutamate ligase / coenzyme F420-1:gamma-L-glutamate ligase: KJK29_22835.
* Oxaloacetate <=> L-Aspartate. L-Aspartate + H2O + Oxygen <=> Oxaloacetate + Ammonia + Hydrogen peroxide (R00357, EC 1.4.3.16). Catalysed by L-aspartate oxidase: KJK29_15810.
* Glyoxylate <=> Glycolate. Glycolate + NAD+ <=> Glyoxylate + NADH + H+ (R00717, EC 1.1.1.26). Catalysed by glyoxylate reductase: KJK29_02505.
* 2-Oxoglutarate <=> Succinyl-CoA. 2-Oxoglutarate + CoA + NAD+ <=> Succinyl-CoA + CO2 + NADH + H+ (R08549, EC 1.2.1.105). Catalysed by dihydrolipoyl dehydrogenase: lpdA; multifunctional 2-oxoglutarate metabolism enzyme: KJK29_11195.
* D-Glutamate <=> D-Glutamine. D-Glutamine + H2O <=> D-Glutamate + Ammonia (R01579, EC 3.5.1.2). Catalysed by glutaminase: KJK29_36675; phosphoribosylformylglycinamidine synthase subunit PurQ / glutaminase: purQ.
* (3S)-Citramalyl-CoA <=> (S)-2-Methylmalate. Succinyl-CoA + (S)-2-Methylmalate <=> Succinate + (3S)-Citramalyl-CoA (R03154, EC 2.8.3.22). Catalysed by itaconate CoA-transferase: KJK29_02840.
* trans,trans-Farnesyl diphosphate <=> (1E,4S,5E,7R)-Germacra-1(10),5-dien-11-ol. trans,trans-Farnesyl diphosphate + H2O <=> (1E,4S,5E,7R)-Germacra-1(10),5-dien-11-ol + Diphosphate (R07647, EC 4.2.3.22). Catalysed by germacradienol/geosmin synthase: KJK29_07040.
* 5'-Methylthioadenosine <=> 5'-S-Methyl-5'-thioinosine. 5'-Methylthioadenosine + H2O <=> 5'-S-Methyl-5'-thioinosine + Ammonia (R09660, EC 3.5.4.31). Catalysed by 5-methylthioadenosine/S-adenosylhomocysteine deaminase: KJK29_29110.
* 2-Methylpropanoyl-CoA <=> 2-Methylprop-2-enoyl-CoA. 2-Methylpropanoyl-CoA + Acceptor <=> 2-Methylprop-2-enoyl-CoA + Reduced acceptor (R02661, EC 1.3.8.5, 1.3.8.7). Catalysed by acyl-CoA dehydrogenase: KJK29_07850, KJK29_30845, KJK29_34750, KJK29_36255, KJK29_36260; short-chain 2-methylacyl-CoA dehydrogenase: KJK29_24140.
* 2-Methylprop-2-enoyl-CoA <=> (S)-3-Hydroxyisobutyryl-CoA. 2-Methylprop-2-enoyl-CoA + H2O <=> (S)-3-Hydroxyisobutyryl-CoA (R04224, EC 4.2.1.17). Catalysed by enoyl-CoA hydratase: KJK29_00940, KJK29_10425; 3-hydroxyacyl-CoA dehydrogenase / enoyl-CoA hydratase / 3-hydroxybutyryl-CoA epimerase: KJK29_04350.
* (S)-3-Hydroxyisobutyrate <=> (S)-Methylmalonate semialdehyde. (S)-3-Hydroxyisobutyrate + NAD+ <=> (S)-Methylmalonate semialdehyde + NADH + H+ (R05066, EC 1.1.1.31). Catalysed by 3-hydroxyisobutyrate dehydrogenase: mmsB (KJK29_00945), KJK29_35810.
* (S)-Methylmalonate semialdehyde <=> Propanoyl-CoA. (S)-Methylmalonate semialdehyde + CoA + NAD+ <=> Propanoyl-CoA + CO2 + NADH + H+ (R00935, EC 1.2.1.27). Catalysed by malonate-semialdehyde dehydrogenase (acetylating) / methylmalonate-semialdehyde dehydrogenase: KJK29_00960, KJK29_03915, mmsA.
* (S)-Methylmalonate semialdehyde <=> Methylmalonate. (S)-Methylmalonate semialdehyde + NAD+ + H2O <=> Methylmalonate + NADH + H+ (R03869, EC 1.2.1.3). Catalysed by aldehyde dehydrogenase (NAD+): KJK29_12810, KJK29_16235, KJK29_27105, KJK29_30750, KJK29_36535.
* (S)-Methylmalonate semialdehyde <=> L-3-Aminoisobutanoate. L-3-Aminoisobutanoate + 2-Oxoglutarate <=> (S)-Methylmalonate semialdehyde + L-Glutamate (R04188, EC 2.6.1.22). Catalysed by 4-aminobutyrate aminotransferase / (S)-3-amino-2-methylpropionate transaminase / 5-aminovalerate transaminase: gabT.
* 2-Methylpropanoyl-CoA <=> [Dihydrolipoyllysine-residue (2-methylpropanoyl)transferase] S-(2-methylpropanoyl)dihydrolipoyllysine. 2-Methylpropanoyl-CoA + Enzyme N6-(dihydrolipoyl)lysine <=> CoA + [Dihydrolipoyllysine-residue (2-methylpropanoyl)transferase] S-(2-methylpropanoyl)dihydrolipoyllysine (R02662, EC 2.3.1.168). Catalysed by 2-oxoisovalerate dehydrogenase E2 component (dihydrolipoyl transacylase): KJK29_18320, KJK29_18390.
* Phenylpyruvate <=> 2-Hydroxyphenylacetate. Phenylpyruvate + Oxygen <=> 2-Hydroxyphenylacetate + CO2 (R01372, EC 1.13.11.27). Catalysed by 4-hydroxyphenylpyruvate dioxygenase: hppD.
* 2-Phenylacetamide <=> Phenylacetic acid. 2-Phenylacetamide + H2O <=> Phenylacetic acid + Ammonia (R02540, EC 3.5.1.4). Catalysed by amidase: KJK29_00395, KJK29_03065, KJK29_03390, KJK29_14600, KJK29_36185.
* Benzene-1,2,4-triol <=> 2-Maleylacetate. Benzene-1,2,4-triol + Oxygen <=> 2-Maleylacetate (R03891, EC 1.13.11.37). Catalysed by hydroxyquinol 1,2-dioxygenase: KJK29_04960.
* Benzene-1,2,4-triol <=> 3-Hydroxy-cis,cis-muconate. Benzene-1,2,4-triol + Oxygen <=> 3-Hydroxy-cis,cis-muconate (R04061, EC 1.13.11.37). Catalysed by hydroxyquinol 1,2-dioxygenase: KJK29_04960.
* Maleylpyruvate <=> 3-Fumarylpyruvate (R03868, EC 5.2.1.4). Catalysed by maleylpyruvate isomerase: KJK29_29295.
* L-Phenylalanine <=> 2-Phenylacetamide. L-Phenylalanine + Oxygen <=> 2-Phenylacetamide + CO2 (R00698, EC 1.11.1.21). Catalysed by catalase-peroxidase: katG (KJK29_00175).
* L-Tyrosine + 3,4-Dihydroxy-L-phenylalanine <=> Dopaquinone. 3,4-Dihydroxy-L-phenylalanine + L-Tyrosine + Oxygen <=> Dopaquinone + 3,4-Dihydroxy-L-phenylalanine + H2O (R02078, EC 1.14.18.1). Catalysed by tyrosinase: KJK29_24585, KJK29_37690.
* 4-Hydroxyphenylglyoxylate <=> L-4-Hydroxyphenylglycine. 4-Hydroxyphenylglyoxylate + L-Tyrosine <=> L-4-Hydroxyphenylglycine + 3-(4-Hydroxyphenyl)pyruvate (R06626, EC 2.6.1.103). Catalysed by (S)-3,5-dihydroxyphenylglycine transaminase: KJK29_13140.
* Mandelonitrile <=> Prunasin. Prunasin + H2O <=> Mandelonitrile + D-Glucose (R02558, EC 3.2.1.21). Catalysed by beta-glucosidase: KJK29_07265, KJK29_09235, KJK29_26665, KJK29_32840; beta-glucosidase: KJK29_00265, KJK29_24005, KJK29_25805.
* Prunasin <=> Amygdalin. Prunasin + D-Glucose <=> Amygdalin + H2O (R02985, EC 3.2.1.21). Catalysed by beta-glucosidase: KJK29_07265, KJK29_09235, KJK29_26665, KJK29_32840; beta-glucosidase: KJK29_00265, KJK29_24005, KJK29_25805.

Name of this pathway: Metabolic pathways - Streptomyces koelreuteriae
KEGG pathway skg01100
